One subsystem of AGORA2 Staphylococcus aureus subsp aureus VCU006, a genome-scale metabolic model of Staphylococcus aureus subsp aureus VCU006, version 2.01: 74 reactions and 31 genes.

reaction | equation | compartment | EC | gene rule | PMID
CDP-glycerol polyglycerophosphate glycerophosphotransferase | N-Acetyl-beta-D-mannosaminyl-1,4-N-acetyl-D- glucosaminyldiphosphoundecaprenol + 45 CDPglycerol <=> 45 CMP + 45 H+ + Prenol-45n teichoic acid | cytosol | - | SEVCU006_RS14475 and unknown gene | -
D-alanine-polyphosphoribitol ligase | 45 D-alanine + 45 ATP + Prenol-45n teichoic acid => 45 AMP + 45 H2O + 45 Diphosphate + Prenol-45n teichoic acid-alanine substituted | cytosol | - | SEVCU006_RS11610 and SEVCU006_RS11600 and SEVCU006_RS11605 and SEVCU006_RS11595 | -
Teichoic acid D-alanine substituted export | Peptidoglycan polymer (n-1 subunits) + Prenol-45n teichoic acid-alanine substituted <=> glycerol teichoic acid (n=45), linked, D-ala substituted + Undecaprenyl phosphate | cytosol | - | (SEVCU006_RS03360 or SEVCU006_RS14465) and (SEVCU006_RS14470 or SEVCU006_RS03355) | -
UDP-N-acetylglucosamine:undecaprenylphosphate N-acetylglucosamine -1-phosphate transferase | UDP-N-acetyl-alpha-D-glucosamine(2-) + Undecaprenyl phosphate => UMP + Undecaprenyl diphospho N-acetyl-glucosamine | cytosol | 2.7.8.33 | SEVCU006_RS15040 | -
Minor teichoic acid synthesis (n=30) | H2O + 30 UDP-N-acetyl-D-galactosamine(2-) + 30 UDPglucose <=> minor teichoic acid (acetylgalactosamine glucose phosphate, n=30) + 30 UDP + 30 UMP | cytosol | - | - | -
teichuronic acid n=45 unlinked GalNAc-GlcA repeated | 45 UDP-N-acetyl-D-galactosamine(2-) + 45 UDP-D-glucuronate <=> 45 H+ + teichuronic acid (GlcA + GalNac, 45 repeating unit) + 45 UDP + 45 UMP | cytosol | - | unknown genes and SEVCU006_RS07080 | -
phospho-N-acetylmuramoyl-pentapeptide-transferase (gamma-glutamate) | UDP-N-acetylmuramoyl-L-alanyl-gamma-D-glutamyl-L-lysyl-D-alanyl-D-alanine + Undecaprenyl phosphate => Undecaprenyl-diphospho-N-acetylmuramoyl-L-alanyl-gamma-D-glutamyl-L-lysyl-D-alanyl-D-alanine + UMP | cytosol | 2.7.8.13 | SEVCU006_RS12340 | -
UDP-N-acetylglucosamine-N-acetylmuramyl-(pentapeptide)pyrophosphoryl-undecaprenol N-acetylglucosamine transferase | Undecaprenyl-diphospho-N-acetylmuramoyl-L-alanyl-gamma-D-glutamyl-L-lysyl-D-alanyl-D-alanine + UDP-N-acetyl-alpha-D-glucosamine(2-) => H+ + Undecaprenyl-diphospho-N-acetylmuramoyl-(N-acetylglucosamine)-L-alanyl-gamma-D-glutamyl-L-lysyl-D-alanyl-D-alanine + UDP | cytosol | 2.4.1.227 | SEVCU006_RS13590 | -
glutamine synthetase (uaaGgla) | ATP + Ammonium + Undecaprenyl-diphospho-N-acetylmuramoyl-(N-acetylglucosamine)-L-alanyl-gamma-D-glutamyl-L-lysyl-D-alanyl-D-alanine => ADP + H+ + phosphate + Undecaprenyl-diphospho-N-acetylmuramoyl-(N-acetylglucosamine)-L-alanyl-D-isoglutaminyl-L-lysyl-D-alanyl-D-alanine | cytosol | 6.3.1.2 | SEVCU006_RS12985 | -
phospho-N-acetylmuramoyl-pentapeptide-transferase (meso-2,6-diaminopimelate) | Undecaprenyl phosphate + UDP-N-acetylmuramoyl-L-alanyl-D-glutamyl-meso-2,6-diaminopimeloyl-D-alanyl-D-alanine => Undecaprenyl-diphospho-N-acetylmuramoyl-L-alanyl-D-glutamyl-meso-2,6-diaminopimeloyl-D-alanyl-D-alanine + UMP | cytosol | 2.7.8.13 | SEVCU006_RS12340 | -
UDP-N-acetylglucosamine-N-acetylmuramyl-(pentapeptide)pyrophosphoryl-undecaprenol N-acetylglucosamine transferase | UDP-N-acetyl-alpha-D-glucosamine(2-) + Undecaprenyl-diphospho-N-acetylmuramoyl-L-alanyl-D-glutamyl-meso-2,6-diaminopimeloyl-D-alanyl-D-alanine => H+ + Undecaprenyl-diphospho-N-acetylmuramoyl-(N-acetylglucosamine)-L-ala-D-glu-meso-2,6-diaminopimeloyl-D-ala-D-ala + UDP | cytosol | 2.4.1.227 | SEVCU006_RS13590 | -
glutamine synthetase (uaagmda) | ATP + Ammonium + Undecaprenyl-diphospho-N-acetylmuramoyl-(N-acetylglucosamine)-L-ala-D-glu-meso-2,6-diaminopimeloyl-D-ala-D-ala => ADP + H+ + phosphate + Undecaprenyl-diphospho-N-acetylmuramoyl-(N-acetylglucosamine)-L-alanyl-D-glutaminyl-meso-2,6-diaminopimeloyl-D-alanyl-D-alanine | cytosol | 6.3.1.2 | SEVCU006_RS12985 | -
Peptidoglycan subunit synthesis | Peptidoglycan polymer (n-1 subunits) + H+ + Undecaprenyl-diphospho-N-acetylmuramoyl-(N-acetylglucosamine)-L-ala-D-glu-meso-2,6-diaminopimeloyl-D-ala-D-ala => Peptidoglycan polymer (n subunits) + CO2 + Undecaprenyl diphosphate | cytosol | - | SEVCU006_RS10890 or SEVCU006_RS13765 | -
undecaprenyl-diphosphatase | H2O + Undecaprenyl diphosphate => H+ + phosphate + Undecaprenyl phosphate | cytosol | 3.6.1.27 | SEVCU006_RS14705 | -
Teichoic acid glucose substituted export | Peptidoglycan polymer (n-1 subunits) + Prenol-45n teichoic acid-glucose substituted <=> glycerol teichoic acid (n=45), linked, glucose substituted + Undecaprenyl phosphate | cytosol | - | (SEVCU006_RS14470 or SEVCU006_RS03355) and (SEVCU006_RS03360 or SEVCU006_RS14465) | -
Teichoic acid unsubstituted export | Peptidoglycan polymer (n-1 subunits) + Prenol-45n teichoic acid <=> glycerol teichoic acid (n=45), linked, unsubstituted + Undecaprenyl phosphate | cytosol | - | (SEVCU006_RS14465 or SEVCU006_RS03360) and (SEVCU006_RS03355 or SEVCU006_RS14470) | -
Polyglycerol-phosphate alpha-glucosyltransferase | Prenol-45n teichoic acid + 45 UDPglucose <=> 45 H+ + Prenol-45n teichoic acid-glucose substituted + 45 UDP | cytosol | - | SEVCU006_RS09690 or SEVCU006_RS05285 or SEVCU006_RS05280 | -
glucosamine-1-phosphate N-acetyltransferase | Acetyl-CoA + D-Glucosamine 1-phosphate => N-Acetyl-D-glucosamine 1-phosphate + CoA + H+ | cytosol | 2.3.1.157 | 904313.3.594_5_4.peg | -
glutamine synthetase (uaaAgld) | ATP + Ammonium + Undecaprenyl-diphospho-N-acetylmuramoyl-(N-acetylglucosamine)-L-alanyl-D-glutamyl-L-lysyl-D-alanyl-D-alanine => ADP + H+ + phosphate + Undecaprenyl-diphospho-N-acetylmuramoyl-(N-acetylglucosamine)-L-alanyl-D-glutaminyl-L-lysyl-D-alanyl-D-alanine | cytosol | 6.3.1.2 | SEVCU006_RS12985 | -
Hexadecanoyl(palmitoyl)-glycerol-3-phosphate O-acyltransferase | Glycerol 3-phosphate + fa6coa,Iso-C16:0 CoA Isohexadecanoyl-CoA <=> 1-hexadecanoyl-sn-glycerol 3-phosphate + CoA | cytosol | - | SEVCU006_RS12575 and SEVCU006_RS13255 | -
isoheptadecanoyl-UDP-glucosyltransferase (monoglucosyl) | 1,2-Diisoheptadecanoyl-sn-glycerol + UDPglucose <=> H+ + Monoglucosyl-1,2 diisoheptadecanoylglycerol + UDP | cytosol | - | SEVCU006_RS09580 | -
isoheptadecanoyl-UDP-glucosyltransferase (diglucosyl) | Monoglucosyl-1,2 diisoheptadecanoylglycerol + UDPglucose <=> Diglucosyl-1,2 diisoheptadecanoylglycerol + H+ + UDP | cytosol | - | SEVCU006_RS09580 | -
isoheptadecanoyl-lipoteichoic acid synthesis (n=24), linked, unsubstituted | 24 CDPglycerol + Diglucosyl-1,2 diisoheptadecanoylglycerol <=> 24 CMP + 24 H+ + Isoheptadecanoyllipoteichoic acid (n=24), linked, unsubstituted | cytosol | 2.7.8.12 | - | -
Isoheptadecanoyl-lipoteichoic acid synthesis n=24 linked glucose substituted | Isoheptadecanoyllipoteichoic acid (n=24), linked, unsubstituted + 24 UDPglucose <=> 24 H+ + Isoheptadecanoyllipoteichoic acid (n=24), linked, glucose substituted + 24 UDP | cytosol | - | SEVCU006_RS05280 or SEVCU006_RS05285 or SEVCU006_RS09690 | -
Isoheptadecanoyl-lipoteichoic acid synthesis n=24 unlinked D-alanine substituted | 24 D-alanine + 24 ATP + Isoheptadecanoyllipoteichoic acid (n=24), linked, unsubstituted => 24 AMP + 24 H2O + Isoheptadecanoyllipoteichoic acid (n=24), linked, D-alanine substituted + 24 Diphosphate | cytosol | - | SEVCU006_RS11610 | -
isoheptadecanoyl-lipoteichoic acid synthesis (n=24), linked, N-acetylglucosamine substituted | Isoheptadecanoyllipoteichoic acid (n=24), linked, unsubstituted + 24 UDP-N-acetyl-alpha-D-glucosamine(2-) <=> 24 H+ + Isoheptadecanoyllipoteichoic acid (n=24), linked, N-acetyl-D-glucosamine + 24 UDP | cytosol | 2.7.8.- | SEVCU006_RS15040 | -
isopentadecanoyl-UDP-glucosyltransferase (monoglucosyl) | 1,2-Diisopentadecanoyl-sn-glycerol + UDPglucose <=> H+ + Monoglucosyl-1,2 diisopentadecanoylglycerol + UDP | cytosol | - | SEVCU006_RS09580 | -
isopentadecanoyl-UDP-glucosyltransferase (diglucosyl) | Monoglucosyl-1,2 diisopentadecanoylglycerol + UDPglucose <=> Diglucosyl-1,2 diisopentadecanoylglycerol + H+ + UDP | cytosol | - | SEVCU006_RS09580 | -
isotetradecanoyl-UDP-glucosyltransferase (monoglucosyl) | 1,2-Diisotetradecanoyl-sn-glycerol + UDPglucose <=> H+ + Monoglucosyl-1,2 diisotetradecanoylglycerol + UDP | cytosol | - | SEVCU006_RS09580 | -
isotetradecanoyl-UDP-glucosyltransferase (diglucosyl) | Monoglucosyl-1,2 diisotetradecanoylglycerol + UDPglucose <=> Diglucosyl-1,2 diisotetradecanoylglycerol + H+ + UDP | cytosol | - | SEVCU006_RS09580 | -
isohexadecanoyl-UDP-glucosyltransferase (monoglucosyl) | 1,2-Diisohexadecanoyl-sn-glycerol + UDPglucose <=> H+ + Monoglucosyl-1,2 diisohexadecanoylglycerol + UDP | cytosol | - | SEVCU006_RS09580 | -
isohexadecanoyl-UDP-glucosyltransferase (diglucosyl) | Monoglucosyl-1,2 diisohexadecanoylglycerol + UDPglucose <=> Diglucosyl-1,2 diisohexadecanoylglycerol + H+ + UDP | cytosol | - | SEVCU006_RS09580 | -
Myristoyl-UDP-glucosyltransferase monoglucosyl | 1,2-Diacyl-sn-glycerol (ditetradecanoyl, n-C14:0) + UDPglucose <=> H+ + Monoglucosyl-1,2 dimyristoylglycerol + UDP | cytosol | - | SEVCU006_RS09580 | -
Myristoyl-UDP-glucosyltransferase diglucosyl | Monoglucosyl-1,2 dimyristoylglycerol + UDPglucose <=> Diglucosyl-1,2 dimyristoylglycerol + H+ + UDP | cytosol | - | SEVCU006_RS09580 | -
phosphoglucosamine mutase | D-Glucosamine 1-phosphate <=> D-Glucosamine 6-phosphate | cytosol | 5.4.2.10 | 904313.3.556_3.peg or 904313.3.617_3.peg | -
Palmitoyl-UDP-glucosyltransferase monoglucosyl | 1,2-Diacyl-sn-glycerol (dihexadecanoyl, n-C16:0) + UDPglucose <=> H+ + Monoglucosyl-1,2 dipalmitoylglycerol + UDP | cytosol | - | SEVCU006_RS09580 | -
Palmitoyl-UDP-glucosyltransferase diglucosyl | Monoglucosyl-1,2 dipalmitoylglycerol + UDPglucose <=> Diglucosyl-1,2 dipalmitoylglycerol + H+ + UDP | cytosol | - | SEVCU006_RS09580 | -
Stearoyl-glycerol-3-phosphate O-acyltransferase | Glycerol 3-phosphate + Stearoyl-CoA (n-C18:0CoA) => 1-octadecanoyl-sn-glycerol 3-phosphate + CoA | cytosol | - | SEVCU006_RS12575 and SEVCU006_RS13255 | -
Stearoyl-UDP-glucosyltransferase monoglucosyl | 1,2-Diacyl-sn-glycerol (dioctadecanoyl, n-C18:0) + UDPglucose => H+ + Monoglucosyl-1,2 distearoylglycerol + UDP | cytosol | - | SEVCU006_RS09580 | -
Stearoyl-UDP-glucosyltransferase diglucosyl | Monoglucosyl-1,2 distearoylglycerol + UDPglucose => Diglucosyl-1,2 distearoylglycerol + H+ + UDP | cytosol | - | SEVCU006_RS09580 | -
stearoyl-lipoteichoic acid synthesis (n=24), linked, unsubstituted | 24 CDPglycerol + Diglucosyl-1,2 distearoylglycerol <=> 24 CMP + 24 H+ + Stearoyllipoteichoic acid (n=24), linked, unsubstituted | cytosol | 2.7.8.12 | - | -
Stearoyl-lipoteichoic acsd synthesis n=24 linked glucose substituted | Stearoyllipoteichoic acid (n=24), linked, unsubstituted + 24 UDPglucose <=> 24 H+ + Stearoyllipoteichoic acid (n=24), linked, glucose substituted + 24 UDP | cytosol | - | SEVCU006_RS05280 or SEVCU006_RS05285 or SEVCU006_RS09690 | -
Stearoyl-lipoteichoic acid synthesis n=24 unlinked D-alanine substituted | 24 D-alanine + 24 ATP + Stearoyllipoteichoic acid (n=24), linked, unsubstituted => 24 AMP + 24 H2O + 24 Diphosphate + Stearoyllipoteichoic acid (n=24), linked, D-alanine substituted | cytosol | - | SEVCU006_RS11610 | -
stearoyl-lipoteichoic acid synthesis (n=24), linked, N-acetylglucosamine substituted | Stearoyllipoteichoic acid (n=24), linked, unsubstituted + 24 UDP-N-acetyl-alpha-D-glucosamine(2-) <=> 24 H+ + Stearoyllipoteichoic acid (n=24), linked, N-acetyl-D-glucosamine + 24 UDP | cytosol | 2.7.8.- | SEVCU006_RS15040 | -
Tetradecanoyl-CoA(myristoyl)-glycerol-3-phosphate O-acyltransferase | Glycerol 3-phosphate + Tetradecanoyl-CoA (n-C14:0CoA) <=> 1-tetradecanoyl-sn-glycerol 3-phosphate + CoA | cytosol | - | SEVCU006_RS12575 and SEVCU006_RS13255 | -
anteisoheptadecanoyl-lipoteichoic acid synthesis (n=24), linked, unsubstituted | 24 CDPglycerol + Diglucosyl-1,2 dianteisoheptadecanoylglycerol <=> Anteisoheptadecanoyllipoteichoic acid (n=24), linked, unsubstituted + 24 CMP + 24 H+ | cytosol | 2.7.8.12 | - | -
Anteisoheptadecanoyl-lipoteichoic acid synthesis n=24 linked glucose substituted | Anteisoheptadecanoyllipoteichoic acid (n=24), linked, unsubstituted + 24 UDPglucose <=> Anteisoheptadecanoyllipoteichoic acid (n=24), linked, glucose substituted + 24 H+ + 24 UDP | cytosol | - | SEVCU006_RS09690 or SEVCU006_RS05285 or SEVCU006_RS05280 | -
Anteisoheptadecanoyl-lipoteichoic acid synthesis n=24 unlinked D-alanine substituted | Anteisoheptadecanoyllipoteichoic acid (n=24), linked, unsubstituted + 24 D-alanine + 24 ATP => Anteisoheptadecanoyllipoteichoic acid (n=24), linked, D-alanine substituted + 24 AMP + 24 H2O + 24 Diphosphate | cytosol | - | SEVCU006_RS11610 | -
anteisoheptadecanoyl-lipoteichoic acid synthesis (n=24), linked, N-acetylglucosamine substituted | Anteisoheptadecanoyllipoteichoic acid (n=24), linked, unsubstituted + 24 UDP-N-acetyl-alpha-D-glucosamine(2-) <=> Anteisoheptadecanoyllipoteichoic acid (n=24), linked, N-acetyl-D-glucosamine + 24 H+ + 24 UDP | cytosol | 2.7.8.- | SEVCU006_RS15040 | -
Myristoyl-lipoteichoic acid synthesis n=24 linked glucose substituted | Myristoyllipoteichoic acid (n=24), linked, unsubstituted + 24 UDPglucose <=> 24 H+ + Myristoyllipoteichoic acid (n=24), linked, glucose substituted + 24 UDP | cytosol | - | SEVCU006_RS09690 or SEVCU006_RS05285 or SEVCU006_RS05280 | -
Palmitoyl-lipoteichoic acid synthesis n=24 linked glucose substituted | Palmitoyllipoteichoic acid (n=24), linked, unsubstituted + 24 UDPglucose <=> 24 H+ + Palmitoyllipoteichoic acid (n=24), linked, glucose substituted + 24 UDP | cytosol | - | SEVCU006_RS09690 or SEVCU006_RS05285 or SEVCU006_RS05280 | -
Anteisopentadecanoyl-lipoteichoic acid synthesis n=24 linked glucose substituted | Anteisopentadecanoyllipoteichoic acid (n=24), linked, unsubstituted + 24 UDPglucose <=> Anteisopentadecanoyllipoteichoic acid (n=24), linked, glucose substituted + 24 H+ + 24 UDP | cytosol | - | SEVCU006_RS05280 or SEVCU006_RS05285 or SEVCU006_RS09690 | -
Isotetradecanoyl-lipoteichoic acid synthesis n=24 linked glucose substituted | Isotetradecanoyllipoteichoic acid (n=24), linked, unsubstituted + 24 UDPglucose <=> 24 H+ + Isotetradecanoyllipoteichoic acid (n=24), linked, glucose substituted + 24 UDP | cytosol | - | SEVCU006_RS09690 or SEVCU006_RS05285 or SEVCU006_RS05280 | -
Isopentadecanoyl-lipoteichoic acid synthesis n=24 linked glucose substituted | Isopentadecanoyllipoteichoic acid (n=24), linked, unsubstituted + 24 UDPglucose <=> 24 H+ + Isopentadecanoyllipoteichoic acid (n=24), linked, glucose substituted + 24 UDP | cytosol | - | SEVCU006_RS05280 or SEVCU006_RS05285 or SEVCU006_RS09690 | -
Isohexadecanoyl-lipoteichoic acid synthesis n=24 linked glucose substituted | Isohexadecanoyllipoteichoic acid (n=24), linked, unsubstituted + 24 UDPglucose <=> 24 H+ + Isohexadecanoyllipoteichoic acid (n=24), linked, glucose substituted + 24 UDP | cytosol | - | SEVCU006_RS05280 or SEVCU006_RS05285 or SEVCU006_RS09690 | -
Myristoyl-lipoteichoic acid synthesis n=24 unlinked D-alanine substituted | 24 D-alanine + 24 ATP + Myristoyllipoteichoic acid (n=24), linked, unsubstituted => 24 AMP + 24 H2O + Myristoyllipoteichoic acid (n=24), linked, D-alanine substituted + 24 Diphosphate | cytosol | - | SEVCU006_RS11610 | -
Palmitoyl-lipoteichoic acid synthesis n=24 unlinked D-alanine substituted | 24 D-alanine + 24 ATP + Palmitoyllipoteichoic acid (n=24), linked, unsubstituted => 24 AMP + 24 H2O + Palmitoyllipoteichoic acid (n=24), linked, D-alanine substituted + 24 Diphosphate | cytosol | - | SEVCU006_RS11610 | -
Anteisopentadecanoyl-lipoteichoic acid synthesis n=24 unlinked D-alanine substituted | Anteisopentadecanoyllipoteichoic acid (n=24), linked, unsubstituted + 24 D-alanine + 24 ATP => Anteisopentadecanoyllipoteichoic acid (n=24), linked, D-alanine substituted + 24 AMP + 24 H2O + 24 Diphosphate | cytosol | - | SEVCU006_RS11610 | -
Isotetradecanoyl-lipoteichoic acid synthesis n=24 unlinked D-alanine substituted | 24 D-alanine + 24 ATP + Isotetradecanoyllipoteichoic acid (n=24), linked, unsubstituted => 24 AMP + 24 H2O + Isotetradecanoyllipoteichoic acid (n=24), linked, D-alanine substituted + 24 Diphosphate | cytosol | - | SEVCU006_RS11610 | -
Isopentadecanoyl-lipoteichoic acid synthesis n=24 unlinked D-alanine substituted | 24 D-alanine + 24 ATP + Isopentadecanoyllipoteichoic acid (n=24), linked, unsubstituted => 24 AMP + 24 H2O + Isopentadecanoyllipoteichoic acid (n=24), linked, D-alanine substituted + 24 Diphosphate | cytosol | - | SEVCU006_RS11610 | -
Isohexadecanoyl-lipoteichoic acid synthesis n=24 unlinked D-alanine substituted | 24 D-alanine + 24 ATP + Isohexadecanoyllipoteichoic acid (n=24), linked, unsubstituted => 24 AMP + 24 H2O + Isohexadecanoyllipoteichoic acid (n=24), linked, D-alanine substituted + 24 Diphosphate | cytosol | - | SEVCU006_RS11610 | -
myristoyl-lipoteichoic acid synthesis (n=24), linked, N-acetylglucosamine substituted | Myristoyllipoteichoic acid (n=24), linked, unsubstituted + 24 UDP-N-acetyl-alpha-D-glucosamine(2-) <=> 24 H+ + Myristoyllipoteichoic acid (n=24), linked, N-acetyl-D-glucosamine + 24 UDP | cytosol | 2.7.8.- | SEVCU006_RS15040 | -
palmitoyl-lipoteichoic acid synthesis (n=24), linked, N-acetylglucosamine substituted | Palmitoyllipoteichoic acid (n=24), linked, unsubstituted + 24 UDP-N-acetyl-alpha-D-glucosamine(2-) <=> 24 H+ + Palmitoyllipoteichoic acid (n=24), linked, N-acetyl-D-glucosamine + 24 UDP | cytosol | 2.7.8.- | SEVCU006_RS15040 | -
anteisopentadecanoyl-lipoteichoic acid synthesis (n=24), linked, N-acetylglucosamine substituted | Anteisopentadecanoyllipoteichoic acid (n=24), linked, unsubstituted + 24 UDP-N-acetyl-alpha-D-glucosamine(2-) <=> Anteisopentadecanoyllipoteichoic acid (n=24), linked, N-acetyl-D-glucosamine + 24 H+ + 24 UDP | cytosol | 2.7.8.- | SEVCU006_RS15040 | -
isotetradecanoyl-lipoteichoic acid synthesis (n=24), linked, N-acetylglucosamine substituted | Isotetradecanoyllipoteichoic acid (n=24), linked, unsubstituted + 24 UDP-N-acetyl-alpha-D-glucosamine(2-) <=> 24 H+ + Isotetradecanoyllipoteichoic acid (n=24), linked, N-acetyl-D-glucosamine + 24 UDP | cytosol | 2.7.8.- | SEVCU006_RS15040 | -
isopentadecanoyl-lipoteichoic acid synthesis (n=24), linked, N-acetylglucosamine substituted | Isopentadecanoyllipoteichoic acid (n=24), linked, unsubstituted + 24 UDP-N-acetyl-alpha-D-glucosamine(2-) <=> 24 H+ + Isopentadecanoyllipoteichoic acid (n=24), linked, N-acetyl-D-glucosamine + 24 UDP | cytosol | 2.7.8.- | SEVCU006_RS15040 | -
isohexadecanoyl-lipoteichoic acid synthesis (n=24), linked, N-acetylglucosamine substituted | Isohexadecanoyllipoteichoic acid (n=24), linked, unsubstituted + 24 UDP-N-acetyl-alpha-D-glucosamine(2-) <=> 24 H+ + Isohexadecanoyllipoteichoic acid (n=24), linked, N-acetyl-D-glucosamine + 24 UDP | cytosol | 2.7.8.- | SEVCU006_RS15040 | -
UDP-N-acetylenolpyruvoylglucosamine reductase | H+ + NADPH + UDP-N-acetyl-3-O-(1-carboxyvinyl)-D-glucosamine => NADP+ + UDP-N-acetylmuramate | cytosol | 1.1.1.158 | SEVCU006_RS14995 | -
UDP-N-acetylmuramoyl-L-alanine synthetase | L-alanine + ATP + UDP-N-acetylmuramate => ADP + H+ + phosphate + UDP-N-acetylmuramoyl-L-alanine | cytosol | 6.3.2.8 | SEVCU006_RS10960 | -
UDP-N-acetylmuramoyl-L-alanyl-D-glutamate synthetase | ATP + D-Glutamate + UDP-N-acetylmuramoyl-L-alanine => ADP + H+ + phosphate + UDP-N-acetylmuramoyl-L-alanyl-D-glutamate | cytosol | 6.3.2.9 | SEVCU006_RS12345 | -
UDP-N-acetylmuramoyl-L-alanyl-D-glutamyl-meso-2,6-diaminopimelate synthetase | meso-2,6-Diaminoheptanedioate + ATP + UDP-N-acetylmuramoyl-L-alanyl-D-glutamate => ADP + H+ + phosphate + UDP-N-acetylmuramoyl-L-alanyl-D-gamma-glutamyl-meso-2,6-diaminopimelate | cytosol | 6.3.2.13 | - | -
UDP-N-acetylmuramoyl-L-alanyl-D-glutamyl-meso-2,6-diaminopimeloyl-D-alanyl-D-alanine synthetase | D-Alanyl-D-alanine + ATP + UDP-N-acetylmuramoyl-L-alanyl-D-gamma-glutamyl-meso-2,6-diaminopimelate => ADP + H+ + phosphate + UDP-N-acetylmuramoyl-L-alanyl-D-glutamyl-meso-2,6-diaminopimeloyl-D-alanyl-D-alanine | cytosol | 6.3.2.15 | - | -
Undecaprenyl diphosphate synthase | Farnesyl diphosphate + 8 Isopentenyl diphosphate => 8 Diphosphate + Undecaprenyl diphosphate | cytosol | 2.5.1.31 | SEVCU006_RS12745 | -
URFGTT | 2-Octaprenyl-6-methoxy-1,4-benzoquinone + S-Adenosyl-L-methionine => 2-Octaprenyl-3-methyl-6-methoxy-1,4-benzoquinone + S-Adenosyl-L-homocysteine + H+ | cytosol | 2.1.1.- | 904313.3.2027_13.peg | -

Subsystem: Cell wall biosynthesis